Cardiolipin Biosynthesis CL(i-14:0/16:0/23:0/i-24:0) (SMP0315700, PW321365)

Organism: Mus musculus
Category: Metabolite Pathway / Metabolic
Propagated by homology from PW237503

Description:
Cardiolipin (CL) is an important component of the inner mitochondrial membrane where it constitutes about 20% of the total lipid composition. It is essential for the optimal function of numerous enzymes that are involved in mitochondrial energy metabolism (Wikipedia). Cardiolipin biosynthesis occurs mainly in the mitochondria, but there also exists an alternative synthesis route for CDP-diacylglycerol that takes place in the endoplasmic reticulum. This second route may supplement this pathway. All membrane-localized enzymes are coloured dark green in the image. First, dihydroxyacetone phosphate (or glycerone phosphate) from glycolysis is used by the cytosolic enzyme glycerol-3-phosphate dehydrogenase [NAD(+)] to synthesize sn-glycerol 3-phosphate. Second, the mitochondrial outer membrane enzyme glycerol-3-phosphate acyltransferase esterifies an acyl-group to the sn-1 position of sn-glycerol 3-phosphate to form 1-acyl-sn-glycerol 3-phosphate (lysophosphatidic acid or LPA). Third, the enzyme 1-acyl-sn-glycerol-3-phosphate acyltransferase converts LPA into phosphatidic acid (PA or 1,2-diacyl-sn-glycerol 3-phosphate) by esterifying an acyl-group to the sn-2 position of the glycerol backbone. PA is then transferred to the inner mitochondrial membrane to continue cardiolipin synthesis. Fourth, magnesium-dependent phosphatidate cytidylyltransferase catalyzes the conversion of PA into CDP-diacylglycerol. Fifth, CDP-diacylglycerol--glycerol-3-phosphate 3-phosphatidyltransferase synthesizes phosphatidylglycerophosphate (PGP). Sixth, phosphatidylglycerophosphatase and protein-tyrosine phosphatase dephosphorylates PGP to form phosphatidylglycerol (PG). Last, cardiolipin synthase catalyzes the synthesis of cardiolipin by transferring a phosphatidyl group from a second CDP-diacylglycerol to PG. It requires a divalent metal cation cofactor.

Reactions among these elements:
1. Dihydroxyacetone phosphate + NADH => Glycerol 3-phosphate + NAD; catalysed by Glycerol-3-phosphate dehydrogenase [NAD(+)], cytoplasmic (Gpd1)
2. Isotetradecanoyl-CoA + Glycerol 3-phosphate => Coenzyme A + LysoPA(i-14:0/0:0); catalysed by Glycerol-3-phosphate acyltransferase

Proteins:
Glycerol-3-phosphate dehydrogenase [NAD(+)], cytoplasmic (Gpd1, P13707); Glycerol-3-phosphate dehydrogenase [NAD(+)], cytoplasmic (Gpd1, Q5DTS5); 1-Acyl-sn-glycerol-3-phosphate acyltransferase epsilon (Agpat5, Q9D1E8); 1-acyl-sn-glycerol-3-phosphate acyltransferase epsilon (Agpat5, Q8CGN6); Phosphatidate cytidylyltransferase 2 (Cds2, Q99L43); Phosphatidate cytidylyltransferase 2 (Cds2, Q6NSU1); CDP-diacylglycerol--glycerol-3-phosphate 3-phosphatidyltransferase, mitochondrial (Pgs1, Q8BHF7); CDP-diacylglycerol--glycerol-3-phosphate 3-phosphatidyltransferase, mitochondrial (Pgs1, Q8R4R7); Phosphatidylglycerophosphatase and protein-tyrosine phosphatase 1 (Ptpmt1, Q66GT5); Phosphatidylglycerophosphatase and protein-tyrosine phosphatase 1 (Ptpmt1, Q9D622); Glycerol-3-phosphate acyltransferase; Cardiolipin synthase

Genes in the diagram:
Gpam, Crls1

Metabolites:
Coenzyme A; Cytidine monophosphate; Cytidine triphosphate; Dihydroxyacetone phosphate; Glycerol 3-phosphate; Hydrogen Ion; Isotetradecanoyl-CoA; LysoPA(i-14:0/0:0); NAD; NADH; PG(16:0/16:0); Phosphate; Pyrophosphate; Water

References:
PMID 3027100, PMID 3755721, PMID 3015943, PMID 1721057, PMID 16682971, PMID 16141072